One subsystem of Bacteroides_thetaiotaomicron_VPI_5482.mat&Lactobacillus_plantarum_JDM1.mat (Aruldoss-Immanuel/Community_model), a genome-scale metabolic model of Bacteroides thetaiotaomicron: 43 reactions and 45 genes.

reaction | equation | compartment | EC | gene rule | PMID
Alpha-Amylase, Extracellular (Strch1 -> Strch2) | 8 H2O + starch, structure 1 (1,6-{7[1,4-Glc], 4[1,4-Glc]}) => 8 D-glucose + starch, structure 2 (1,6-{2[1,4-Glc], [1,4-Glc]}) | e org1 | - | - | -
Oligo-1, 6-Glucosidase (Strch2 ->Strch3), Extracellular | H2O + starch, structure 2 (1,6-{2[1,4-Glc], [1,4-Glc]}) => D-glucose + Maltose | e org1 | - | - | -
Alpha-Amylase, Extracellular (Glygn2 -> Glygn4) | glycogen, structure 2 (glycogenin-1,6-{7[1,4-Glc], 4[1,4-Glc]}) + 8 H2O => 8 D-glucose + glycogen, structure 4 (glycogenin-1,6-{2[1,4-Glc], [1,4-Glc]}) | e org1 | - | - | -
Oligo-1, 6-Glucosidase (Glygn4 -> Glygn5), Extracellular | glycogen, structure 4 (glycogenin-1,6-{2[1,4-Glc], [1,4-Glc]}) + H2O => D-glucose + glycogen, structure 5 (glycogenin-2[1,4-Glc]) | e org1 | - | - | -
Glucoamylase, Extracellular (Glygn5 -> Malt) | glycogen, structure 5 (glycogenin-2[1,4-Glc]) + H2O => Tyr-194 of apo-glycogenin protein (primer for glycogen synthesis) + Maltose | e org1 | - | - | -
Amylopectin hydrolysis | Amylopectin, 900 repeat units + 299 H2O => 300 maltotriose | e org1 | - | - | -
amylose hydrolysis by alpha-1,4-amylase | amylose (n=300 repeat units, alpha-1,4-glc) + 199 H2O => 100 D-glucose + 100 Maltose | e org1 | - | - | -
1,4-beta-D-Glucan glucohydrolase | cellobiose + H2O => 2 D-glucose | c org1 | - | 6666666.58896.peg.1898_org1 or 6666666.58896.peg.3049_org1 or 6666666.58896.peg.5018_org1 or 6666666.58896.peg.3544_org1 or 6666666.58896.peg.3528_org1 or 6666666.58896.peg.1895_org1 or 6666666.58896.peg.1897_org1 or 6666666.58896.peg.3212_org1 | -
beta-glucosidase (methyl-alpha-D-glucoside) | H2O + alpha-Methyl-D-glucoside <=> D-glucose + methanol | c org1 | - | 6666666.58896.peg.1898_org1 or 6666666.58896.peg.3049_org1 or 6666666.58896.peg.5018_org1 or 6666666.58896.peg.3544_org1 or 6666666.58896.peg.3528_org1 or 6666666.58896.peg.1895_org1 or 6666666.58896.peg.1897_org1 or 6666666.58896.peg.3212_org1 | -
beta-glucosidase | H2O + beta-Methylglucoside <=> D-glucose + methanol | c org1 | - | 6666666.58896.peg.1898_org1 or 6666666.58896.peg.3049_org1 or 6666666.58896.peg.5018_org1 or 6666666.58896.peg.3544_org1 or 6666666.58896.peg.3528_org1 or 6666666.58896.peg.1895_org1 or 6666666.58896.peg.1897_org1 or 6666666.58896.peg.3212_org1 | -
1,4-beta-D-Glucan glucohydrolase, reversible | cellobiose + H2O <=> 2 beta D-glucose | c org1 | - | (6666666.58896.peg.1898_org1 or 6666666.58896.peg.3049_org1 or 6666666.58896.peg.5018_org1 or 6666666.58896.peg.3544_org1 or 6666666.58896.peg.3528_org1 or 6666666.58896.peg.1895_org1 or 6666666.58896.peg.1897_org1 or 6666666.58896.peg.3212_org1) or (6666666.58896.peg.3810_org1 or 6666666.58896.peg.3809_org1 or 6666666.58896.peg.1999_org1) | -
Glycogen phosphorylase | Glycogen + H+ + phosphate <=> D-Glucose 1-phosphate + glycogen(n-1) | c org1 | - | 6666666.58896.peg.1375_org1 or 6666666.58896.peg.1160_org1 | -
Glucose-1-phosphate cytidylyltransferase (EC 2.7.7.33) | CTP + D-Glucose 1-phosphate + H+ <=> CDPglucose + Diphosphate | c org1 | - | 6666666.58896.peg.1438_org1 | -
Maltodextrin Glucosidase (Maltotriose) | H2O + maltotriose => D-glucose + Maltose | c org1 | - | - | -
Amylomaltase (maltotriose) | Maltose + maltotriose => D-glucose + Maltotetraose | c org1 | - | 6666666.58896.peg.2307_org1 | -
Amylomaltase (maltotetraose) | Maltose + Maltotetraose => D-glucose + maltopentaose | c org1 | - | 6666666.58896.peg.2307_org1 | -
Amylomaltase (maltopentaose) | Maltose + maltopentaose => D-glucose + Maltohexaose | c org1 | - | 6666666.58896.peg.2307_org1 | -
Amylomaltase (maltohexaose) | Maltose + Maltohexaose => D-glucose + maltoheptaose | c org1 | - | 6666666.58896.peg.2307_org1 | -
Alpha-Glucosidase | H2O + Maltose => 2 D-glucose | c org1 | - | (6666666.58896.peg.145_org1 or 6666666.58896.peg.719_org1 or 6666666.58896.peg.3522_org1 or 6666666.58896.peg.2807_org1 or 6666666.58896.peg.1998_org1 or 6666666.58896.peg.3527_org1) or (6666666.58896.peg.3912_org1 or 6666666.58896.peg.3380_org1 or 6666666.58896.peg.3387_org1 or 6666666.58896.peg.4438_org1) | -
maltose O-acetyltransferase | Acetyl-CoA + Maltose <=> Acetyl-maltose + CoA | c org1 | - | 6666666.58896.peg.4123_org1 | -
pullulane hydrolysis by alpha-1,6 pullulanase and alpha-amylase | 399 H2O + pullulan (n=1200 repeat units, alpha-1,4 and alph-1,6 bounds) => 400 maltotriose | e org1 | - | - | -
Alpha, Alpha-Trehalase | H2O + Trehalose => 2 D-glucose | c org1 | - | - | -
1,4-beta-D-Glucan glucohydrolase | cellobiose + H2O => 2 D-glucose | c org2 | - | 644042.15.peg.2995_org2 or 644042.15.peg.2914_org2 or 644042.15.peg.2901_org2 | -
beta-glucosidase (methyl-alpha-D-glucoside) | H2O + alpha-Methyl-D-glucoside <=> D-glucose + methanol | c org2 | - | 644042.15.peg.2995_org2 or 644042.15.peg.2914_org2 or 644042.15.peg.2901_org2 | -
beta-glucosidase | H2O + beta-Methylglucoside <=> D-glucose + methanol | c org2 | - | 644042.15.peg.2995_org2 or 644042.15.peg.2914_org2 or 644042.15.peg.2901_org2 | -
Maltose phosphorylase | Maltose + phosphate <=> beta D-Glucose 1-phosphate + D-glucose | c org2 | - | (644042.15.peg.2917_org2 or 644042.15.peg.170_org2 or 644042.15.peg.1490_org2) and (644042.15.peg.2917_org2 or 644042.15.peg.170_org2 or 644042.15.peg.1490_org2) | -
alpha,alpha-Trehalose:orthophosphate beta-D-glucosyltransferase | phosphate + Trehalose <=> beta D-Glucose 1-phosphate + D-glucose | c org2 | - | (644042.15.peg.2917_org2 or 644042.15.peg.170_org2 or 644042.15.peg.1490_org2) and (644042.15.peg.2917_org2 or 644042.15.peg.170_org2 or 644042.15.peg.1490_org2) | -
1,4-beta-D-Glucan glucohydrolase, reversible | cellobiose + H2O <=> 2 beta D-glucose | c org2 | - | 644042.15.peg.2995_org2 or 644042.15.peg.2914_org2 or 644042.15.peg.2901_org2 | -
Maltodextrin glucosidase (dextrin) | Dextrin + 5 H2O => 6 D-glucose | c org2 | - | 644042.15.peg.2993_org2 or 644042.15.peg.163_org2 or 644042.15.peg.178_org2 | -
beta-fructofuranosidase | H2O + Sucrose 6-phosphate => D-Fructose + D-Glucose 6-phosphate | c org2 | - | - | -
trehalose 6-phosphate:phosphate b-D-glucosyltransferase | phosphate + alpha,alpha-Trehalose 6-phosphate <=> D-Glucose 1-phosphate + D-Glucose 6-phosphate | c org2 | - | 644042.15.peg.26_org2 | -
Glycogen phosphorylase | Glycogen + H+ + phosphate <=> D-Glucose 1-phosphate + glycogen(n-1) | c org2 | - | 644042.15.peg.22_org2 | -
Glycogen synthase ADPGlc | ADP alpha-D-glucoside(2-) + glycogen(n-1) <=> ADP + Glycogen | c org2 | - | 644042.15.peg.21_org2 | -
Isomaltose 6-alpha-D-glucanohydrolase | H2O + Isomaltose, Brachiose => 2 D-glucose | c org2 | - | 644042.15.peg.2993_org2 or 644042.15.peg.163_org2 or 644042.15.peg.178_org2 | -
maltose-6-phosphate hydrolase | H2O + Maltose 6-phosphate => D-Glucose 6-phosphate + D-glucose | c org2 | - | 644042.15.peg.2990_org2 or 644042.15.peg.2986_org2 | -
Maltodextrin glucosidase (maltoheptaose) | H2O + maltoheptaose => D-glucose + Maltohexaose | c org2 | - | 644042.15.peg.2993_org2 or 644042.15.peg.163_org2 or 644042.15.peg.178_org2 | -
Maltodextrin glucosidase (maltohexaose) | H2O + Maltohexaose => D-glucose + maltopentaose | c org2 | - | 644042.15.peg.2993_org2 or 644042.15.peg.163_org2 or 644042.15.peg.178_org2 | -
Maltodextrin glucosidase (maltopentaose) | H2O + maltopentaose => D-glucose + Maltotetraose | c org2 | - | 644042.15.peg.2993_org2 or 644042.15.peg.163_org2 or 644042.15.peg.178_org2 | -
Maltodextrin glucosidase (maltotetraose) | H2O + Maltotetraose => D-glucose + maltotriose | c org2 | - | 644042.15.peg.2993_org2 or 644042.15.peg.163_org2 or 644042.15.peg.178_org2 | -
Maltodextrin Glucosidase (Maltotriose) | H2O + maltotriose => D-glucose + Maltose | c org2 | - | 644042.15.peg.2993_org2 or 644042.15.peg.163_org2 or 644042.15.peg.178_org2 | -
Alpha-Glucosidase | H2O + Maltose => 2 D-glucose | c org2 | - | (644042.15.peg.2993_org2 or 644042.15.peg.163_org2 or 644042.15.peg.178_org2) or (644042.15.peg.181_org2 or 644042.15.peg.2920_org2) | -
maltose O-acetyltransferase | Acetyl-CoA + Maltose <=> Acetyl-maltose + CoA | c org2 | - | 644042.15.peg.2937_org2 or 644042.15.peg.2114_org2 | -
trehalose-6-phosphate hydrolase | H2O + alpha,alpha-Trehalose 6-phosphate => D-Glucose 6-phosphate + D-glucose | c org2 | - | 644042.15.peg.234_org2 | -

Subsystem: Starch and sucrose metabolism